A KEGG organism pathway
Organism: Bifidobacterium animalis subsp. lactis V9 (Prokaryotes > Bacteria > Actinomycetota > Bifidobacterium)
The steps and any description are KEGG's general ones. This genome's genes are matched to them by orthology.

Genes:
* BalV_0050: glycoside hydrolase family protein [K01201; EC 3.2.1.45]
* BalV_1375: glucan endo-1,6-beta-glucosidase [K01201; EC 3.2.1.45]
* BalV_0325: aminopeptidase C [K01372; EC 3.4.22.40]
* BalV_0423: aminopeptidase C [K01372; EC 3.4.22.40]

This pathway is Cornified envelope formation - Bifidobacterium animalis subsp. lactis V9.
KEGG pathway blv04382
Class: Organismal Systems > Development and regeneration
